AGORA2 Staphylococcus epidermidis NIH05005: O-glycan degradation
Organism: Staphylococcus epidermidis NIH05005
4 reactions and 1 gene.

reaction | equation | compartment | EC | gene rule | PMID
GD1b synthase | CMP-N-acetyl-beta-neuraminate(2-) + ganglioside GM1 <=> CMP + GD1b + H+ | cytosol | - | HMPREF9974_RS08940 | -
GD2 synthase | N-Acetyl-D-galactosaminyl-1,4-beta-N-acetylneuraminyl-2,3-alpha-D- galactosyl-1,4-beta-D-glucosylceramide + CMP-N-acetyl-beta-neuraminate(2-) <=> CMP + GD2 + H+ | cytosol | - | HMPREF9974_RS08940 | -
GQ1 synthase | CMP-N-acetyl-beta-neuraminate(2-) + GT1a <=> CMP + GQ1 + H+ | cytosol | - | HMPREF9974_RS08940 | -
GT1b synthase | CMP-N-acetyl-beta-neuraminate(2-) + N-acetylneuraminosyl-D-galactosyl-N-acetyl-D-galactosaminyl-(N-acetylneuraminosyl)-D-galactosyl-D-glucosylceramide dianion <=> CMP + GT1b + H+ | cytosol | - | HMPREF9974_RS08940 | -